Pathway: Ascorbate and aldarate metabolism - Vibrio sp. B1Z05
KEGG pathway viq00053
Organism: Vibrio sp. B1Z05 (Prokaryotes > Bacteria > other Gammaproteobacteria > Vibrio)
Projected from a reference pathway through KEGG orthologs, so not all of it need apply to this organism.
Only part of this genome's gene assignments is listed here.
Class: Metabolism > Carbohydrate metabolism

[Reactions]
- L-Ribulose 5-phosphate <=> D-Xylulose 5-phosphate (R05850, EC 5.1.3.4). Catalysed by L-ribulose-5-phosphate 4-epimerase: QV280_09825.

[Modules complete in this genome]
- Ascorbate degradation, ascorbate => D-xylulose-5P (M00550)
